AGORA2 Escherichia coli P0298942 11: Butanoate metabolism
Organism: Escherichia coli P0298942 11
9 reactions and 10 genes.

- (S)-3-hydroxybutanoyl-CoA(4-) <-> (R)-3-hydroxybutanoyl-CoA(4-) in the cytosol. (S)-3-Hydroxybutanoyl-coa[c] 3-epimerase (EC 5.1.2.3), encoded by ECP029894211_RS03015 or ECP029894211_RS10610.
- Acetoacetyl-CoA + Acetate <-> Acetoacetate + Acetyl-CoA in the cytosol. Acetyl-CoA:acetoacetyl-CoA transferase, reversible (EC 2.8.3.8), encoded by (ECP029894211_RS11190 or ECP029894211_RS13905) and (ECP029894211_RS13905 or ECP029894211_RS11195).
- (R)-3-hydroxybutyrate + NAD+ <-> Acetoacetate + H+ + NADH in the cytosol. (R)-3-Hydroxybutanoate:NAD+ oxidoreductase (EC 1.1.1.30), encoded by ECP029894211_RS08890.
- Acetate + Butanoyl-CoA <-> Acetyl-CoA + Butyrate in the cytosol. Acetyl-CoA:butyrate-CoA transferase, reversible (EC 2.8.3.8), encoded by (ECP029894211_RS13905 or ECP029894211_RS11195) and (ECP029894211_RS11190 or ECP029894211_RS13905).
- FAD + glutaryl-CoA(5-) + H+ -> crotonoyl-CoA(4-) + CO2 + FADH2 in the cytosol. glutaryl-CoA dehydrogenase (EC 1.3.8.6), no gene assigned.
- crotonoyl-CoA(4-) + H+ + NADH <-> Butanoyl-CoA + NAD+ in the cytosol. acyl-CoA dehydrogenase (butanoyl-CoA) (EC 1.3.8.1), encoded by ECP029894211_RS21090.
- D-Malate + NAD+ -> CO2 + NADH + Pyruvate in the cytosol. malate decarboxylating oxidoreductase (decarboxylating) (EC 1.1.1.83), encoded by ECP029894211_RS13375 and ECP029894211_RS13375.
- H2O + NAD+ + Succinic semialdehyde <-> 2 H+ + NADH + Succinate in the cytosol. succinate-semialdehyde dehydrogenase (NAD), reversible (EC 1.2.1.16, 1.2.1.24), encoded by ECP029894211_RS14565.
- H2O + NADP+ + Succinic semialdehyde <-> 2 H+ + NADPH + Succinate in the cytosol. succinate-semialdehyde dehydrogenase (NADP), reversible (EC 1.2.1.16), encoded by ECP029894211_RS09265.